One subsystem of AGORA2 Escherichia coli O121 H19 str MT 2, a genome-scale metabolic model of Escherichia coli O121 H19 str MT 2, version 2.01: 1146 reactions (part 4 of 6).

574. Glycyl-L-asparagine transport via ABC system, periplasmatic
   ATP [cytosol] + Glycyl-L-asparagine [periplasm] + Water [cytosol] => ADP [cytosol] + Glycyl-L-asparagine [cytosol] + proton [cytosol] + hydrogenphosphate [cytosol]

575. Glycyl-L-aspartate diffusion extracellular to periplasm
   Glycyl-L-aspartate [extracellular space] <=> Glycyl-L-aspartate [periplasm]

576. Glycyl-L-aspartate transport via ABC system, periplasmatic
   ATP [cytosol] + Glycyl-L-aspartate [periplasm] + Water [cytosol] => ADP [cytosol] + Glycyl-L-aspartate [cytosol] + proton [cytosol] + hydrogenphosphate [cytosol]

577. glycine betaine diffusion extracellular to periplasm
   glycine betaine [extracellular space] <=> glycine betaine [periplasm]

578. Glycine betaine transport via ABC system, periplasmatic
   ATP [cytosol] + glycine betaine [periplasm] + Water [cytosol] => ADP [cytosol] + glycine betaine [cytosol] + proton [cytosol] + hydrogenphosphate [cytosol]

579. Glycine betaine transport via proton symport, reversible, periplasmatic
   glycine betaine [periplasm] + proton [periplasm] <=> glycine betaine [cytosol] + proton [cytosol]

580. Glycerol 3-phosphate diffusion extracellular to periplasm
   Glycerol 3-phosphate [extracellular space] <=> Glycerol 3-phosphate [periplasm]

581. sn-Glycerol 3-phosphate transport via ABC system, periplasmatic, EC 3.6.3.20
   ATP [cytosol] + Glycerol 3-phosphate [periplasm] + Water [cytosol] => ADP [cytosol] + Glycerol 3-phosphate [cytosol] + proton [cytosol] + hydrogenphosphate [cytosol]

582. glycerol-3-phosphate transport in via proton symport irreversible, periplasmatic
   Glycerol 3-phosphate [periplasm] + proton [periplasm] => Glycerol 3-phosphate [cytosol] + proton [cytosol]

583. glycolate diffusion extracellular to periplasm
   glycolate [extracellular space] <=> glycolate [periplasm]

584. glycolate transport via proton symport, reversible, periplasmatic
   glycolate [periplasm] + proton [periplasm] <=> glycolate [cytosol] + proton [cytosol]

585. Gly-Cys diffusion extracellular to periplasm
   Gly-Cys [extracellular space] <=> Gly-Cys [periplasm]

586. Gly-Cys ABC transporter, periplasmatic
   ATP [cytosol] + Gly-Cys [periplasm] + Water [cytosol] => ADP [cytosol] + Gly-Cys [cytosol] + proton [cytosol] + hydrogenphosphate [cytosol]

587. Glycerol diffusion extracellular to periplasm
   Glycerol [extracellular space] <=> Glycerol [periplasm]

588. Glycerol Transport via Channel, periplasmatic
   Glycerol [cytosol] <=> Glycerol [periplasm]

589. Glycyl-L-glutamine diffusion extracellular to periplasm
   Glycyl-L-glutamine [extracellular space] <=> Glycyl-L-glutamine [periplasm]

590. Glycyl-L-glutamine transport via ABC system, periplasmatic
   ATP [cytosol] + Glycyl-L-glutamine [periplasm] + Water [cytosol] => ADP [cytosol] + Glycyl-L-glutamine [cytosol] + proton [cytosol] + hydrogenphosphate [cytosol]

591. Glycyl-L-glutamate diffusion extracellular to periplasm
   Glycyl-L-glutamate [extracellular space] <=> Glycyl-L-glutamate [periplasm]

592. Glycyl-L-glutamate transport via ABC system, periplasmatic
   ATP [cytosol] + Glycyl-L-glutamate [periplasm] + Water [cytosol] => ADP [cytosol] + Glycyl-L-glutamate [cytosol] + proton [cytosol] + hydrogenphosphate [cytosol]

593. Glycylleucine diffusion extracellular to periplasm
   Glycylleucine [extracellular space] <=> Glycylleucine [periplasm]

594. Transport of Glycylleucine by the Apical Pept1 Amino Acid Transporters, periplasmatic
   Glycylleucine [periplasm] + proton [periplasm] => Glycylleucine [cytosol] + proton [cytosol]

595. Glycyl-L-methionine diffusion extracellular to periplasm
   Glycyl-L-methionine [extracellular space] <=> Glycyl-L-methionine [periplasm]

596. Glycyl-L-methionine transport via ABC system, periplasmatic
   ATP [cytosol] + Glycyl-L-methionine [periplasm] + Water [cytosol] => ADP [cytosol] + Glycyl-L-methionine [cytosol] + proton [cytosol] + hydrogenphosphate [cytosol]

597. Glycylphenylalanine diffusion extracellular to periplasm
   Glycylphenylalanine [extracellular space] <=> Glycylphenylalanine [periplasm]

598. Glycyl-L-phenylalanine transport via ABC system, periplasmatic
   ATP [cytosol] + Glycylphenylalanine [periplasm] + Water [cytosol] => ADP [cytosol] + Glycylphenylalanine [cytosol] + proton [cytosol] + hydrogenphosphate [cytosol]

599. Glycylproline diffusion extracellular to periplasm
   Glycylproline [extracellular space] <=> Glycylproline [periplasm]

600. Glycyl-L-proline transport via ABC system, periplasmatic
   ATP [cytosol] + Glycylproline [periplasm] + Water [cytosol] => ADP [cytosol] + Glycylproline [cytosol] + proton [cytosol] + hydrogenphosphate [cytosol]

601. Glycyl-L-tyrosine diffusion extracellular to periplasm
   Glycyl-L-tyrosine [extracellular space] <=> Glycyl-L-tyrosine [periplasm]

602. Glycyl-L-tyrosine transport via ABC system, periplasmatic
   ATP [cytosol] + Glycyl-L-tyrosine [periplasm] + Water [cytosol] => ADP [cytosol] + Glycyl-L-tyrosine [cytosol] + proton [cytosol] + hydrogenphosphate [cytosol]

603. Glycine diffusion extracellular to periplasm
   Glycine [extracellular space] <=> Glycine [periplasm]

604. Glycine Reversible Transport via Proton Symport, periplasmatic
   Glycine [periplasm] + proton [periplasm] <=> Glycine [cytosol] + proton [cytosol]

605. Gemfibrozil 1-O-Beta-Glucuronide diffusion extracellular to periplasm
   Gemfibrozil 1-O-Beta-Glucuronide [extracellular space] <=> Gemfibrozil 1-O-Beta-Glucuronide [periplasm]

606. Glucuronate transport in via proton symport Gemfibrozil 1-O-Beta-Glucuronide, periplasmatic
   Gemfibrozil 1-O-Beta-Glucuronide [periplasm] + proton [periplasm] => Gemfibrozil 1-O-Beta-Glucuronide [cytosol] + proton [cytosol]

607. M3 Glucuronide diffusion extracellular to periplasm
   M3 Glucuronide [extracellular space] <=> M3 Glucuronide [periplasm]

608. Glucuronate transport in via proton symport M3 Glucuronide, periplasmatic
   M3 Glucuronide [periplasm] + proton [periplasm] => M3 Glucuronide [cytosol] + proton [cytosol]

609. beta-glucuronidase reaction product export Gemfibrozil M3 (Benzoic Acid Metabolite), periplasmatic
   Gemfibrozil M3 (Benzoic Acid Metabolite) [cytosol] => Gemfibrozil M3 (Benzoic Acid Metabolite) [periplasm]

610. Gemfibrozil M3 (Benzoic Acid Metabolite) diffusion extracellular to periplasm
   Gemfibrozil M3 (Benzoic Acid Metabolite) [extracellular space] <=> Gemfibrozil M3 (Benzoic Acid Metabolite) [periplasm]

611. M2 Glucuronide diffusion extracellular to periplasm
   M2 Glucuronide [extracellular space] <=> M2 Glucuronide [periplasm]

612. Glucuronate transport in via proton symport M2 Glucuronide, periplasmatic
   M2 Glucuronide [periplasm] + proton [periplasm] => M2 Glucuronide [cytosol] + proton [cytosol]

613. beta-glucuronidase reaction product export Gemfibrozil M2 (Benzyl Alcohol Metabolite), periplasmatic
   Gemfibrozil M2 (Benzyl Alcohol Metabolite) [cytosol] => Gemfibrozil M2 (Benzyl Alcohol Metabolite) [periplasm]

614. Gemfibrozil M2 (Benzyl Alcohol Metabolite) diffusion extracellular to periplasm
   Gemfibrozil M2 (Benzyl Alcohol Metabolite) [extracellular space] <=> Gemfibrozil M2 (Benzyl Alcohol Metabolite) [periplasm]

615. M1 Glucuronide diffusion extracellular to periplasm
   M1 Glucuronide [extracellular space] <=> M1 Glucuronide [periplasm]

616. Glucuronate transport in via proton symport M1 Glucuronide, periplasmatic
   M1 Glucuronide [periplasm] + proton [periplasm] => M1 Glucuronide [cytosol] + proton [cytosol]

617. beta-glucuronidase reaction product export Gemfibrozil M1 (4-Ring Hydroxylated Metabolite), periplasmatic
   Gemfibrozil M1 (4-Ring Hydroxylated Metabolite) [cytosol] => Gemfibrozil M1 (4-Ring Hydroxylated Metabolite) [periplasm]

618. Gemfibrozil M1 (4-Ring Hydroxylated Metabolite) diffusion extracellular to periplasm
   Gemfibrozil M1 (4-Ring Hydroxylated Metabolite) [extracellular space] <=> Gemfibrozil M1 (4-Ring Hydroxylated Metabolite) [periplasm]

619. beta-glucuronidase reaction product export Gemfibrozil, periplasmatic
   Gemfibrozil [cytosol] => Gemfibrozil [periplasm]

620. Gemfibrozil diffusion extracellular to periplasm
   Gemfibrozil [extracellular space] <=> Gemfibrozil [periplasm]

621. Guanosine diffusion extracellular to periplasm
   Guanosine [extracellular space] <=> Guanosine [periplasm]

622. Guanosine Transport in via Proton Symport Reversible, periplasmatic
   Guanosine [periplasm] + proton [periplasm] <=> Guanosine [cytosol] + proton [cytosol]

623. glucuronide-thiomethyl-acetaminophen conjugate diffusion extracellular to periplasm
   glucuronide-thiomethyl-acetaminophen conjugate [extracellular space] <=> glucuronide-thiomethyl-acetaminophen conjugate [periplasm]

624. Glucuronate transport in via proton symport glucuronide-thiomethyl-acetaminophen conjugate, periplasmatic
   glucuronide-thiomethyl-acetaminophen conjugate [periplasm] + proton [periplasm] => glucuronide-thiomethyl-acetaminophen conjugate [cytosol] + proton [cytosol]

625. Water diffusion extracellular to periplasm
   Water [extracellular space] <=> Water [periplasm]

626. H2O Transport via Diffusion, periplasmatic
   Water [periplasm] <=> Water [cytosol]

627. hydrogen transport, periplasmatic
   Hydrogen [cytosol] <=> Hydrogen [periplasm]

628. Hydrogen diffusion extracellular to periplasm
   Hydrogen [extracellular space] <=> Hydrogen [periplasm]

629. Hexadecanoate (n-C16:0) diffusion extracellular to periplasm
   Hexadecanoate (n-C16:0) [extracellular space] <=> Hexadecanoate (n-C16:0) [periplasm]

630. Hexadecanoate transport via proton symport, periplasmatic
   proton [periplasm] + Hexadecanoate (n-C16:0) [periplasm] => proton [cytosol] + Hexadecanoate (n-C16:0) [cytosol]

631. hexanesulfonate diffusion extracellular to periplasm
   hexanesulfonate [extracellular space] <=> hexanesulfonate [periplasm]

632. hexanesulfonate transport via ABC system, periplasmatic
   ATP [cytosol] + Water [cytosol] + hexanesulfonate [periplasm] => ADP [cytosol] + proton [cytosol] + hexanesulfonate [cytosol] + hydrogenphosphate [cytosol]

633. Mercury (Hg+2) ABC transporter, periplasmatic
   ATP [cytosol] + Water [cytosol] + Hg2+ [cytosol] => ADP [cytosol] + proton [cytosol] + Hg2+ [periplasm] + hydrogenphosphate [cytosol]

634. Hg2+ diffusion extracellular to periplasm
   Hg2+ [extracellular space] <=> Hg2+ [periplasm]

635. L-histidine diffusion extracellular to periplasm
   L-histidine [extracellular space] <=> L-histidine [periplasm]

636. Transport of L-Histidine by Y+ Transporter, periplasmatic
   L-histidine [cytosol] <=> L-histidine [periplasm]

637. L-histidine transport via ABC system, periplasmatic, EC 3.6.3.21
   ATP [cytosol] + Water [cytosol] + L-histidine [periplasm] => ADP [cytosol] + proton [cytosol] + L-histidine [cytosol] + hydrogenphosphate [cytosol]

638. L histidine transport in via proton symport, periplasmatic
   proton [periplasm] + L-histidine [periplasm] => proton [cytosol] + L-histidine [cytosol]

639. Hesperetin 3,7-Diglucuronide diffusion extracellular to periplasm
   Hesperetin 3,7-Diglucuronide [extracellular space] <=> Hesperetin 3,7-Diglucuronide [periplasm]

640. Glucuronate transport in via proton symport Hesperetin 3 7-Diglucuronide, periplasmatic
   proton [periplasm] + Hesperetin 3,7-Diglucuronide [periplasm] => proton [cytosol] + Hesperetin 3,7-Diglucuronide [cytosol]

641. Hesperetin 3-O-Glucuronide 7-Sulfate diffusion extracellular to periplasm
   Hesperetin 3-O-Glucuronide 7-Sulfate [extracellular space] <=> Hesperetin 3-O-Glucuronide 7-Sulfate [periplasm]

642. Glucuronate transport in via proton symport Hesperetin 3-O-Glucuronide 7-Sulfate, periplasmatic
   proton [periplasm] + Hesperetin 3-O-Glucuronide 7-Sulfate [periplasm] => proton [cytosol] + Hesperetin 3-O-Glucuronide 7-Sulfate [cytosol]

643. Hesperetin 3-O-Glucuronide (Aglycone Of Hesperidin) diffusion extracellular to periplasm
   Hesperetin 3-O-Glucuronide (Aglycone Of Hesperidin) [extracellular space] <=> Hesperetin 3-O-Glucuronide (Aglycone Of Hesperidin) [periplasm]

644. Glucuronate transport in via proton symport Hesperetin 3-O-Glucuronide (Aglycone Of Hesperidin), periplasmatic
   proton [periplasm] + Hesperetin 3-O-Glucuronide (Aglycone Of Hesperidin) [periplasm] => proton [cytosol] + Hesperetin 3-O-Glucuronide (Aglycone Of Hesperidin) [cytosol]

645. beta-glucuronidase reaction product export Hesperetin 3-O-Glucuronide (Aglycone Of Hesperidin), periplasmatic
   Hesperetin 3-O-Glucuronide (Aglycone Of Hesperidin) [cytosol] => Hesperetin 3-O-Glucuronide (Aglycone Of Hesperidin) [periplasm]

646. beta-glucuronidase reaction product export Hesperetin 3-O-Sulfate, periplasmatic
   Hesperetin 3-O-Sulfate [cytosol] => Hesperetin 3-O-Sulfate [periplasm]

647. Hesperetin 3-O-Sulfate diffusion extracellular to periplasm
   Hesperetin 3-O-Sulfate [extracellular space] <=> Hesperetin 3-O-Sulfate [periplasm]

648. Hesperetin 7-O-Glucuronide 3-Sulfate diffusion extracellular to periplasm
   Hesperetin 7-O-Glucuronide 3-Sulfate [extracellular space] <=> Hesperetin 7-O-Glucuronide 3-Sulfate [periplasm]

649. Glucuronate transport in via proton symport Hesperetin 7-O-Glucuronide 3-Sulfate, periplasmatic
   proton [periplasm] + Hesperetin 7-O-Glucuronide 3-Sulfate [periplasm] => proton [cytosol] + Hesperetin 7-O-Glucuronide 3-Sulfate [cytosol]

650. Hesperetin 7-O-Glucuronide (Aglycone Of Hesperidin) diffusion extracellular to periplasm
   Hesperetin 7-O-Glucuronide (Aglycone Of Hesperidin) [extracellular space] <=> Hesperetin 7-O-Glucuronide (Aglycone Of Hesperidin) [periplasm]

651. Glucuronate transport in via proton symport Hesperetin 7-O-Glucuronide (Aglycone Of Hesperidin), periplasmatic
   proton [periplasm] + Hesperetin 7-O-Glucuronide (Aglycone Of Hesperidin) [periplasm] => proton [cytosol] + Hesperetin 7-O-Glucuronide (Aglycone Of Hesperidin) [cytosol]

652. beta-glucuronidase reaction product export Hesperetin 7-O-Glucuronide (Aglycone Of Hesperidin), periplasmatic
   Hesperetin 7-O-Glucuronide (Aglycone Of Hesperidin) [cytosol] => Hesperetin 7-O-Glucuronide (Aglycone Of Hesperidin) [periplasm]

653. beta-glucuronidase reaction product export Hesperetin 7-O-Sulfate, periplasmatic
   Hesperetin 7-O-Sulfate [cytosol] => Hesperetin 7-O-Sulfate [periplasm]

654. Hesperetin 7-O-Sulfate diffusion extracellular to periplasm
   Hesperetin 7-O-Sulfate [extracellular space] <=> Hesperetin 7-O-Sulfate [periplasm]

655. beta-glucuronidase reaction product export Hesperetin, periplasmatic
   Hesperetin [cytosol] => Hesperetin [periplasm]

656. Hesperetin diffusion extracellular to periplasm
   Hesperetin [extracellular space] <=> Hesperetin [periplasm]

657. Hypoxanthine diffusion extracellular to periplasm
   Hypoxanthine [extracellular space] <=> Hypoxanthine [periplasm]

658. Hypoxanthine transport irreversible, periplasmatic
   Hypoxanthine [periplasm] => Hypoxanthine [cytosol]

659. proton diffusion extracellular to periplasm
   proton [extracellular space] <=> proton [periplasm]

660. ibuprofen acyl glucuronide diffusion extracellular to periplasm
   ibuprofen acyl glucuronide [extracellular space] <=> ibuprofen acyl glucuronide [periplasm]

661. Glucuronate transport in via proton symport ibuprofen acyl glucuronide, periplasmatic
   proton [periplasm] + ibuprofen acyl glucuronide [periplasm] => proton [cytosol] + ibuprofen acyl glucuronide [cytosol]

662. beta-glucuronidase reaction product export ibuprofen-S, periplasmatic
   ibuprofen-S [cytosol] => ibuprofen-S [periplasm]

663. ibuprofen-S diffusion extracellular to periplasm
   ibuprofen-S [extracellular space] <=> ibuprofen-S [periplasm]

664. L-Idonate diffusion extracellular to periplasm
   L-Idonate [extracellular space] <=> L-Idonate [periplasm]

665. L-idonate transport via proton symport, reversible, periplasmatic, EC 3.6.3
   proton [periplasm] + L-Idonate [periplasm] <=> proton [cytosol] + L-Idonate [cytosol]

666. L-isoleucine diffusion extracellular to periplasm
   L-isoleucine [extracellular space] <=> L-isoleucine [periplasm]

667. L-isoleucine transport via ABC system, periplasmatic
   ATP [cytosol] + Water [cytosol] + L-isoleucine [periplasm] => ADP [cytosol] + proton [cytosol] + L-isoleucine [cytosol] + hydrogenphosphate [cytosol]

668. L-isoleucine reversible transport via proton symport, periplasmatic
   proton [periplasm] + L-isoleucine [periplasm] <=> proton [cytosol] + L-isoleucine [cytosol]

669. Indomethacin Glucuronide diffusion extracellular to periplasm
   Indomethacin Glucuronide [extracellular space] <=> Indomethacin Glucuronide [periplasm]

670. Glucuronate transport in via proton symport Indomethacin Glucuronide, periplasmatic
   proton [periplasm] + Indomethacin Glucuronide [periplasm] => proton [cytosol] + Indomethacin Glucuronide [cytosol]

671. beta-glucuronidase reaction product export Indomethacin, periplasmatic
   Indomethacin [cytosol] => Indomethacin [periplasm]

672. Indomethacin diffusion extracellular to periplasm
   Indomethacin [extracellular space] <=> Indomethacin [periplasm]

673. indole-3-acetate diffusion extracellular to periplasm
   indole-3-acetate [extracellular space] <=> indole-3-acetate [periplasm]

674. Indole-3-acetate transport in via proton symport reversible, periplasmatic
   proton [periplasm] + indole-3-acetate [periplasm] <=> proton [cytosol] + indole-3-acetate [cytosol]

675. Indole diffusion extracellular to periplasm
   Indole [extracellular space] <=> Indole [periplasm]

676. Indole transport via proton symport, reversible, periplasmatic
   proton [periplasm] + Indole [periplasm] <=> proton [cytosol] + Indole [cytosol]

677. Inosine diffusion extracellular to periplasm
   Inosine [extracellular space] <=> Inosine [periplasm]

678. Inosine Transport in via Proton Symport, Reversible, periplasmatic
   proton [periplasm] + Inosine [periplasm] <=> proton [cytosol] + Inosine [cytosol]

679. Indanyl Glucuronide M1 diffusion extracellular to periplasm
   Indanyl Glucuronide M1 [extracellular space] <=> Indanyl Glucuronide M1 [periplasm]

680. Glucuronate transport in via proton symport Indanyl Glucuronide M1, periplasmatic
   proton [periplasm] + Indanyl Glucuronide M1 [periplasm] => proton [cytosol] + Indanyl Glucuronide M1 [cytosol]

681. beta-glucuronidase reaction product export Indinavir, periplasmatic
   Indinavir [cytosol] => Indinavir [periplasm]

682. Indinavir diffusion extracellular to periplasm
   Indinavir [extracellular space] <=> Indinavir [periplasm]

683. Isethionic acid diffusion extracellular to periplasm
   Isethionic acid [extracellular space] <=> Isethionic acid [periplasm]

684. isethionate transport via ABC system, periplasmatic
   ATP [cytosol] + Water [cytosol] + Isethionic acid [periplasm] => ADP [cytosol] + proton [cytosol] + Isethionic acid [cytosol] + hydrogenphosphate [cytosol]

685. Isoniazid diffusion extracellular to periplasm
   Isoniazid [extracellular space] <=> Isoniazid [periplasm]

686. Isoniazid permease, periplasmatic
   Isoniazid [periplasm] <=> Isoniazid [cytosol]

687. Isosorbide 5-Mononitrate 2-Beta-D-Glucuronide diffusion extracellular to periplasm
   Isosorbide 5-Mononitrate 2-Beta-D-Glucuronide [extracellular space] <=> Isosorbide 5-Mononitrate 2-Beta-D-Glucuronide [periplasm]

688. Glucuronate transport in via proton symport Isosorbide 5-Mononitrate 2-Beta-D-Glucuronide, periplasmatic
   proton [periplasm] + Isosorbide 5-Mononitrate 2-Beta-D-Glucuronide [periplasm] => proton [cytosol] + Isosorbide 5-Mononitrate 2-Beta-D-Glucuronide [cytosol]

689. beta-glucuronidase reaction product export Isosorbide 5-Mononitrate, periplasmatic
   Isosorbide 5-Mononitrate [cytosol] => Isosorbide 5-Mononitrate [periplasm]

690. Isosorbide 5-Mononitrate  diffusion extracellular to periplasm
   Isosorbide 5-Mononitrate [extracellular space] <=> Isosorbide 5-Mononitrate [periplasm]

691. Ketoprofen Glucuronide diffusion extracellular to periplasm
   Ketoprofen Glucuronide [extracellular space] <=> Ketoprofen Glucuronide [periplasm]

692. Glucuronate transport in via proton symport Ketoprofen Glucuronide, periplasmatic
   proton [periplasm] + Ketoprofen Glucuronide [periplasm] => proton [cytosol] + Ketoprofen Glucuronide [cytosol]

693. beta-glucuronidase reaction product export Ketoprofen (2-(3-Benzoylphenyl)Propionic Acid), periplasmatic
   Ketoprofen (2-(3-Benzoylphenyl)Propionic Acid) [cytosol] => Ketoprofen (2-(3-Benzoylphenyl)Propionic Acid) [periplasm]

694. Ketoprofen (2-(3-Benzoylphenyl)Propionic Acid) diffusion extracellular to periplasm
   Ketoprofen (2-(3-Benzoylphenyl)Propionic Acid) [extracellular space] <=> Ketoprofen (2-(3-Benzoylphenyl)Propionic Acid) [periplasm]

695. potassium diffusion extracellular to periplasm
   potassium [extracellular space] <=> potassium [periplasm]

696. potassium transport via uniport reversible (facilitated diffusion), periplasmatic
   potassium [periplasm] <=> potassium [cytosol]

697. potassium proton antiporter irreversible, periplasmatic
   proton [periplasm] + potassium [cytosol] => proton [cytosol] + potassium [periplasm]

698. Lactulose diffusion extracellular to periplasm
   Lactulose [extracellular space] <=> Lactulose [periplasm]

699. Lactulose transport via proton symport, periplasmatic
   proton [periplasm] + Lactulose [periplasm] <=> proton [cytosol] + Lactulose [cytosol]

700. D-lactate diffusion extracellular to periplasm
   D-lactate [extracellular space] <=> D-lactate [periplasm]

701. D-Lactate Transport via Proton Symport, periplasmatic
   proton [periplasm] + D-lactate [periplasm] <=> proton [cytosol] + D-lactate [cytosol]

702. L-lactate diffusion extracellular to periplasm
   L-lactate [extracellular space] <=> L-lactate [periplasm]

703. L-Lactate Reversible Transport via Proton Symport, periplasmatic
   proton [periplasm] + L-lactate [periplasm] <=> proton [cytosol] + L-lactate [cytosol]

704. Lactose diffusion extracellular to periplasm
   Lactose [extracellular space] <=> Lactose [periplasm]

705. lactose transport via ABC system (import), periplasmatic
   ATP [cytosol] + Water [cytosol] + Lactose [periplasm] => ADP [cytosol] + proton [cytosol] + Lactose [cytosol] + hydrogenphosphate [cytosol]

706. Lactose transport via proton symport, periplasmatic
   proton [periplasm] + Lactose [periplasm] <=> proton [cytosol] + Lactose [cytosol]

707. L-cysteate(1-) diffusion extracellular to periplasm
   L-cysteate(1-) [extracellular space] <=> L-cysteate(1-) [periplasm]

708. L-cysteate transport via ABC system, periplasmatic
   L-cysteate(1-) [periplasm] + ATP [cytosol] + Water [cytosol] => L-cysteate(1-) [cytosol] + ADP [cytosol] + proton [cytosol] + hydrogenphosphate [cytosol]

709. L-leucine diffusion extracellular to periplasm
   L-leucine [extracellular space] <=> L-leucine [periplasm]

710. L-leucine transport via ABC system, periplasmatic
   ATP [cytosol] + Water [cytosol] + L-leucine [periplasm] => ADP [cytosol] + proton [cytosol] + L-leucine [cytosol] + hydrogenphosphate [cytosol]

711. L-leucine reversible transport via proton symport, periplasmatic
   proton [periplasm] + L-leucine [periplasm] <=> proton [cytosol] + L-leucine [cytosol]

712. beta-glucuronidase reaction product export Losartan-E3174/ losartan-M6, periplasmatic
   Losartan-E3174/ losartan-M6 [cytosol] => Losartan-E3174/ losartan-M6 [periplasm]

713. Losartan-E3174/ losartan-M6 diffusion extracellular to periplasm
   Losartan-E3174/ losartan-M6 [extracellular space] <=> Losartan-E3174/ losartan-M6 [periplasm]

714. Losartan-N1-glucuronide diffusion extracellular to periplasm
   Losartan-N1-glucuronide [extracellular space] <=> Losartan-N1-glucuronide [periplasm]

715. Glucuronate transport in via proton symport Losartan-N1-glucuronide, periplasmatic
   proton [periplasm] + Losartan-N1-glucuronide [periplasm] => proton [cytosol] + Losartan-N1-glucuronide [cytosol]

716. Losartan-M4 (glucuronide derivative) diffusion extracellular to periplasm
   Losartan-M4 (glucuronide derivative) [extracellular space] <=> Losartan-M4 (glucuronide derivative) [periplasm]

717. Glucuronate transport in via proton symport Losartan-M4 (glucuronide derivative), periplasmatic
   proton [periplasm] + Losartan-M4 (glucuronide derivative) [periplasm] => proton [cytosol] + Losartan-M4 (glucuronide derivative) [cytosol]

718. Losartan-N2-glucuronide / Losartan-M7 diffusion extracellular to periplasm
   Losartan-N2-glucuronide / Losartan-M7 [extracellular space] <=> Losartan-N2-glucuronide / Losartan-M7 [periplasm]

719. Glucuronate transport in via proton symport Losartan-N2-glucuronide / Losartan-M7, periplasmatic
   proton [periplasm] + Losartan-N2-glucuronide / Losartan-M7 [periplasm] => proton [cytosol] + Losartan-N2-glucuronide / Losartan-M7 [cytosol]

720. beta-glucuronidase reaction product export Losartan, periplasmatic
   Losartan [cytosol] => Losartan [periplasm]

721. Losartan diffusion extracellular to periplasm
   Losartan [extracellular space] <=> Losartan [periplasm]

722. Maltohexaose diffusion extracellular to periplasm
   Maltohexaose [extracellular space] <=> Maltohexaose [periplasm]

723. maltohexaose transport via ABC system, periplasmatic
   ATP [cytosol] + Water [cytosol] + Maltohexaose [periplasm] => ADP [cytosol] + proton [cytosol] + Maltohexaose [cytosol] + hydrogenphosphate [cytosol]

724. maltotriose diffusion extracellular to periplasm
   maltotriose [extracellular space] <=> maltotriose [periplasm]

725. Maltotriose transport via ABC system, periplasmatic, EC 3.6.3
   ATP [cytosol] + Water [cytosol] + maltotriose [periplasm] => ADP [cytosol] + proton [cytosol] + maltotriose [cytosol] + hydrogenphosphate [cytosol]

726. Maltose diffusion extracellular to periplasm
   Maltose [extracellular space] <=> Maltose [periplasm]

727. maltose transport via ABC system, periplasmatic, EC 3.6.3.19
   ATP [cytosol] + Water [cytosol] + Maltose [periplasm] => ADP [cytosol] + proton [cytosol] + Maltose [cytosol] + hydrogenphosphate [cytosol]

728. maltose transport via PEP:Pyr PTS, periplasmatic
   Maltose [periplasm] + Phosphoenolpyruvate [cytosol] => Maltose 6-phosphate [cytosol] + Pyruvate [cytosol]

729. (S)-malate(2-) diffusion extracellular to periplasm
   L-malate [extracellular space] <=> L-malate [periplasm]

730. Malate transport via proton symport (2 H), periplasmatic
   2 proton [periplasm] + L-malate [periplasm] => 2 proton [cytosol] + L-malate [cytosol]

731. D-Mannose 6-phosphate diffusion extracellular to periplasm
   D-Mannose 6-phosphate [extracellular space] <=> D-Mannose 6-phosphate [periplasm]

732. Mannose-6-phosphate transport via phosphate antiport, periplasmatic
   D-Mannose 6-phosphate [periplasm] + 2 hydrogenphosphate [cytosol] => D-Mannose 6-phosphate [cytosol] + 2 hydrogenphosphate [periplasm]

733. mannotriose (beta-1,4) diffusion extracellular to periplasm
   mannotriose (beta-1,4) [extracellular space] <=> mannotriose (beta-1,4) [periplasm]

734. mannotriose transport via ABC transporter, periplasmatic
   ATP [cytosol] + Water [cytosol] + mannotriose (beta-1,4) [periplasm] => ADP [cytosol] + proton [cytosol] + mannotriose (beta-1,4) [cytosol] + hydrogenphosphate [cytosol]

735. D-Mannose diffusion extracellular to periplasm
   D-Mannose [extracellular space] <=> D-Mannose [periplasm]

736. mannose transport via ABC transporter, periplasmatic
   ATP [cytosol] + Water [cytosol] + D-Mannose [periplasm] => ADP [cytosol] + proton [cytosol] + D-Mannose [cytosol] + hydrogenphosphate [cytosol]

737. D-mannose transport via PEP:Pyr PTS, periplasmatic
   D-Mannose [periplasm] + Phosphoenolpyruvate [cytosol] => D-Mannose 6-phosphate [cytosol] + Pyruvate [cytosol]

738. Midazolam-Glucuronide diffusion extracellular to periplasm
   Midazolam-Glucuronide [extracellular space] <=> Midazolam-Glucuronide [periplasm]

739. Glucuronate transport in via proton symport Midazolam-glucuronide, periplasmatic
   proton [periplasm] + Midazolam-Glucuronide [periplasm] => proton [cytosol] + Midazolam-Glucuronide [cytosol]

740. Midazolam Glucuronide diffusion extracellular to periplasm
   Midazolam Glucuronide [extracellular space] <=> Midazolam Glucuronide [periplasm]

741. Glucuronate transport in via proton symport Midazolam Glucuronide, periplasmatic
   proton [periplasm] + Midazolam Glucuronide [periplasm] => proton [cytosol] + Midazolam Glucuronide [cytosol]

742. beta-glucuronidase reaction product export Midazolam, periplasmatic
   Midazolam [cytosol] => Midazolam [periplasm]

743. Midazolam diffusion extracellular to periplasm
   Midazolam [extracellular space] <=> Midazolam [periplasm]

744. Melibiose diffusion extracellular to periplasm
   Melibiose [extracellular space] <=> Melibiose [periplasm]

745. Melibiose transport in via symport, reversible, periplasmatic
   proton [periplasm] + Melibiose [periplasm] <=> proton [cytosol] + Melibiose [cytosol]

746. methanol diffusion extracellular to periplasm
   methanol [extracellular space] <=> methanol [periplasm]

747. Methanol Diffusion, periplasmatic
   methanol [periplasm] <=> methanol [cytosol]

748. L-methionyl-L-alanine diffusion extracellular to periplasm
   L-methionyl-L-alanine [extracellular space] <=> L-methionyl-L-alanine [periplasm]

749. L-methionyl-L-alanine transport via ABC system, periplasmatic
   ATP [cytosol] + Water [cytosol] + L-methionyl-L-alanine [periplasm] => ADP [cytosol] + proton [cytosol] + L-methionyl-L-alanine [cytosol] + hydrogenphosphate [cytosol]

750. L-methionine-R-sulfoxide diffusion extracellular to periplasm
   L-methionine-R-sulfoxide [extracellular space] <=> L-methionine-R-sulfoxide [periplasm]

751. L-methionine R-oxide transport via ABC system, periplasmatic
   ATP [cytosol] + Water [cytosol] + L-methionine-R-sulfoxide [periplasm] => ADP [cytosol] + proton [cytosol] + L-methionine-R-sulfoxide [cytosol] + hydrogenphosphate [cytosol]

752. L-Methionine Sulfoxide diffusion extracellular to periplasm
   L-Methionine Sulfoxide [extracellular space] <=> L-Methionine Sulfoxide [periplasm]

753. L-methionine S-oxide transport via ABC system, periplasmatic
   ATP [cytosol] + Water [cytosol] + L-Methionine Sulfoxide [periplasm] => ADP [cytosol] + proton [cytosol] + L-Methionine Sulfoxide [cytosol] + hydrogenphosphate [cytosol]

754. D-Methionine diffusion extracellular to periplasm
   D-Methionine [extracellular space] <=> D-Methionine [periplasm]

755. D-methionine transport via ABC system, periplasmatic
   ATP [cytosol] + Water [cytosol] + D-Methionine [periplasm] => ADP [cytosol] + proton [cytosol] + D-Methionine [cytosol] + hydrogenphosphate [cytosol]

756. L-methionine diffusion extracellular to periplasm
   L-methionine [extracellular space] <=> L-methionine [periplasm]

757. L-methionine transport via ABC system, periplasmatic
   ATP [cytosol] + Water [cytosol] + L-methionine [periplasm] => ADP [cytosol] + proton [cytosol] + L-methionine [cytosol] + hydrogenphosphate [cytosol]

758. magnesium diffusion extracellular to periplasm
   magnesium [extracellular space] <=> magnesium [periplasm]

759. magnesium transport via ABC system, periplasmatic
   ATP [cytosol] + Water [cytosol] + magnesium [periplasm] => ADP [cytosol] + proton [cytosol] + magnesium [cytosol] + hydrogenphosphate [cytosol]

760. magnesium transport in/out via permease (no H+), periplasmatic
   magnesium [cytosol] <=> magnesium [periplasm]

761. Misonidazole Glucuronide diffusion extracellular to periplasm
   Misonidazole Glucuronide [extracellular space] <=> Misonidazole Glucuronide [periplasm]

762. Glucuronate transport in via proton symport Misonidazole Glucuronide, periplasmatic
   proton [periplasm] + Misonidazole Glucuronide [periplasm] => proton [cytosol] + Misonidazole Glucuronide [cytosol]

763. beta-glucuronidase reaction product export Misonidazole, periplasmatic
   Misonidazole [cytosol] => Misonidazole [periplasm]

764. Misonidazole diffusion extracellular to periplasm
   Misonidazole [extracellular space] <=> Misonidazole [periplasm]

Subsystem: Transport, periplasmatic